# Metabolic pathways - Chryseobacterium glaciei (part 1 of 6)
KEGG pathway chh01100
Organism: Chryseobacterium glaciei (Prokaryotes > Bacteria > Bacteroidota > Chryseobacterium)
The steps and any description are KEGG's general ones. This genome's genes are matched to them by orthology.
Class: Pathway map

[Fatty acid biosynthesis, elongation (module M00083, complete in this genome)]
(1) Acetyl-[acyl-carrier protein] + Malonyl-[acyl-carrier protein] <=> Acetoacetyl-[acp]. Acetyl-[acyl-carrier protein] + Malonyl-[acyl-carrier protein] <=> Acetoacetyl-[acp] + CO2 + Acyl-carrier protein (R04355, EC 2.3.1.179, 2.3.1.41). Catalysed by 3-oxoacyl-[acyl-carrier-protein] synthase I: A0O34_10830; 3-oxoacyl-[acyl-carrier-protein] synthase II: A0O34_00670, A0O34_08210, A0O34_10905, A0O34_11865.
(2) Acetoacetyl-[acp] <=> (3R)-3-Hydroxybutanoyl-[acyl-carrier protein]. (3R)-3-Hydroxybutanoyl-[acyl-carrier protein] + NADP+ <=> Acetoacetyl-[acp] + NADPH + H+ (R04533, EC 1.1.1.100). Catalysed by 3-oxoacyl-[acyl-carrier protein] reductase: A0O34_09165, A0O34_09275, A0O34_10825, A0O34_19360.
(3) (3R)-3-Hydroxybutanoyl-[acyl-carrier protein] <=> But-2-enoyl-[acyl-carrier protein]. (3R)-3-Hydroxybutanoyl-[acyl-carrier protein] <=> But-2-enoyl-[acyl-carrier protein] + H2O (R04428, EC 4.2.1.59). Catalysed by 3-hydroxyacyl-[acyl-carrier-protein] dehydratase: A0O34_10880, A0O34_10955; UDP-3-O-[3-hydroxymyristoyl] N-acetylglucosamine deacetylase / 3-hydroxyacyl-[acyl-carrier-protein] dehydratase: A0O34_14140.
(4) But-2-enoyl-[acyl-carrier protein] <=> Butyryl-[acp]. Butyryl-[acp] + NAD+ <=> But-2-enoyl-[acyl-carrier protein] + NADH + H+ (R04429, EC 1.3.1.9). Catalysed by enoyl-[acyl-carrier protein] reductase I: A0O34_17085, A0O34_20395; enoyl-[acyl-carrier protein] reductase II: A0O34_02860. Alternatively: Butyryl-[acp] + NADP+ <=> But-2-enoyl-[acyl-carrier protein] + NADPH + H+ (R04430, EC 1.3.1.10). Catalysed by enoyl-[acyl-carrier protein] reductase I: A0O34_17085, A0O34_20395.
(5) Butyryl-[acp] + Malonyl-[acyl-carrier protein] <=> 3-Oxohexanoyl-[acp]. Butyryl-[acp] + Malonyl-[acyl-carrier protein] <=> 3-Oxohexanoyl-[acp] + CO2 + Acyl-carrier protein (R04952, EC 2.3.1.179, 2.3.1.41). Catalysed by 3-oxoacyl-[acyl-carrier-protein] synthase I: A0O34_10830; 3-oxoacyl-[acyl-carrier-protein] synthase II: A0O34_00670, A0O34_08210, A0O34_10905, A0O34_11865.
(6) 3-Oxohexanoyl-[acp] <=> (3R)-3-Hydroxyhexanoyl-[acyl-carrier protein]. (3R)-3-Hydroxyhexanoyl-[acyl-carrier protein] + NADP+ <=> 3-Oxohexanoyl-[acp] + NADPH + H+ (R04953, EC 1.1.1.100). Catalysed by 3-oxoacyl-[acyl-carrier protein] reductase: A0O34_09165, A0O34_09275, A0O34_10825, A0O34_19360.
(7) (3R)-3-Hydroxyhexanoyl-[acyl-carrier protein] <=> trans-Hex-2-enoyl-[acp]. (3R)-3-Hydroxyhexanoyl-[acyl-carrier protein] <=> trans-Hex-2-enoyl-[acp] + H2O (R04954, EC 4.2.1.59). Catalysed by 3-hydroxyacyl-[acyl-carrier-protein] dehydratase: A0O34_10880, A0O34_10955; UDP-3-O-[3-hydroxymyristoyl] N-acetylglucosamine deacetylase / 3-hydroxyacyl-[acyl-carrier-protein] dehydratase: A0O34_14140.
(8) trans-Hex-2-enoyl-[acp] <=> Hexanoyl-[acp]. Hexanoyl-[acp] + NAD+ <=> trans-Hex-2-enoyl-[acp] + NADH + H+ (R04955, EC 1.3.1.9). Catalysed by enoyl-[acyl-carrier protein] reductase I: A0O34_17085, A0O34_20395; enoyl-[acyl-carrier protein] reductase II: A0O34_02860. Alternatively: Hexanoyl-[acp] + NADP+ <=> trans-Hex-2-enoyl-[acp] + NADPH + H+ (R04956, EC 1.3.1.10). Catalysed by enoyl-[acyl-carrier protein] reductase I: A0O34_17085, A0O34_20395.
(9) Hexanoyl-[acp] + Malonyl-[acyl-carrier protein] <=> 3-Oxooctanoyl-[acp]. Hexanoyl-[acp] + Malonyl-[acyl-carrier protein] <=> 3-Oxooctanoyl-[acp] + CO2 + Acyl-carrier protein (R04957, EC 2.3.1.179, 2.3.1.41). Catalysed by 3-oxoacyl-[acyl-carrier-protein] synthase I: A0O34_10830; 3-oxoacyl-[acyl-carrier-protein] synthase II: A0O34_00670, A0O34_08210, A0O34_10905, A0O34_11865.
(10) 3-Oxooctanoyl-[acp] <=> (3R)-3-Hydroxyoctanoyl-[acyl-carrier protein]. (3R)-3-Hydroxyoctanoyl-[acyl-carrier protein] + NADP+ <=> 3-Oxooctanoyl-[acp] + NADPH + H+ (R04536, EC 1.1.1.100). Catalysed by 3-oxoacyl-[acyl-carrier protein] reductase: A0O34_09165, A0O34_09275, A0O34_10825, A0O34_19360.
(11) (3R)-3-Hydroxyoctanoyl-[acyl-carrier protein] <=> trans-Oct-2-enoyl-[acp]. (3R)-3-Hydroxyoctanoyl-[acyl-carrier protein] <=> trans-Oct-2-enoyl-[acp] + H2O (R04537, EC 4.2.1.59). Catalysed by 3-hydroxyacyl-[acyl-carrier-protein] dehydratase: A0O34_10880, A0O34_10955; UDP-3-O-[3-hydroxymyristoyl] N-acetylglucosamine deacetylase / 3-hydroxyacyl-[acyl-carrier-protein] dehydratase: A0O34_14140.
(12) trans-Oct-2-enoyl-[acp] <=> Octanoyl-[acp]. Octanoyl-[acp] + NAD+ <=> trans-Oct-2-enoyl-[acp] + NADH + H+ (R04958, EC 1.3.1.9). Catalysed by enoyl-[acyl-carrier protein] reductase I: A0O34_17085, A0O34_20395; enoyl-[acyl-carrier protein] reductase II: A0O34_02860. Alternatively: Octanoyl-[acp] + NADP+ <=> trans-Oct-2-enoyl-[acp] + NADPH + H+ (R04959, EC 1.3.1.10). Catalysed by enoyl-[acyl-carrier protein] reductase I: A0O34_17085, A0O34_20395.
(13) Octanoyl-[acp] + Malonyl-[acyl-carrier protein] <=> 3-Oxodecanoyl-[acp]. Octanoyl-[acp] + Malonyl-[acyl-carrier protein] <=> 3-Oxodecanoyl-[acp] + CO2 + Acyl-carrier protein (R04960, EC 2.3.1.179, 2.3.1.41). Catalysed by 3-oxoacyl-[acyl-carrier-protein] synthase I: A0O34_10830; 3-oxoacyl-[acyl-carrier-protein] synthase II: A0O34_00670, A0O34_08210, A0O34_10905, A0O34_11865.
(14) 3-Oxodecanoyl-[acp] <=> (3R)-3-Hydroxydecanoyl-[acyl-carrier protein]. (3R)-3-Hydroxydecanoyl-[acyl-carrier protein] + NADP+ <=> 3-Oxodecanoyl-[acp] + NADPH (R04534, EC 1.1.1.100). Catalysed by 3-oxoacyl-[acyl-carrier protein] reductase: A0O34_09165, A0O34_09275, A0O34_10825, A0O34_19360.
(15) (3R)-3-Hydroxydecanoyl-[acyl-carrier protein] <=> trans-Dec-2-enoyl-[acp]. (3R)-3-Hydroxydecanoyl-[acyl-carrier protein] <=> trans-Dec-2-enoyl-[acp] + H2O (R04535, EC 4.2.1.59). Catalysed by 3-hydroxyacyl-[acyl-carrier-protein] dehydratase: A0O34_10880, A0O34_10955; UDP-3-O-[3-hydroxymyristoyl] N-acetylglucosamine deacetylase / 3-hydroxyacyl-[acyl-carrier-protein] dehydratase: A0O34_14140.
(16) trans-Dec-2-enoyl-[acp] <=> Decanoyl-[acp]. Decanoyl-[acp] + NAD+ <=> trans-Dec-2-enoyl-[acp] + NADH + H+ (R04961, EC 1.3.1.9). Catalysed by enoyl-[acyl-carrier protein] reductase I: A0O34_17085, A0O34_20395; enoyl-[acyl-carrier protein] reductase II: A0O34_02860. Alternatively: Decanoyl-[acp] + NADP+ <=> trans-Dec-2-enoyl-[acp] + NADPH + H+ (R04962, EC 1.3.1.10). Catalysed by enoyl-[acyl-carrier protein] reductase I: A0O34_17085, A0O34_20395.
(17) Decanoyl-[acp] + Malonyl-[acyl-carrier protein] <=> 3-Oxododecanoyl-[acp]. Decanoyl-[acp] + Malonyl-[acyl-carrier protein] <=> 3-Oxododecanoyl-[acp] + CO2 + Acyl-carrier protein (R04963, EC 2.3.1.179, 2.3.1.41). Catalysed by 3-oxoacyl-[acyl-carrier-protein] synthase I: A0O34_10830; 3-oxoacyl-[acyl-carrier-protein] synthase II: A0O34_00670, A0O34_08210, A0O34_10905, A0O34_11865.
(18) 3-Oxododecanoyl-[acp] <=> (3R)-3-Hydroxydodecanoyl-[acyl-carrier protein]. (3R)-3-Hydroxydodecanoyl-[acyl-carrier protein] + NADP+ <=> 3-Oxododecanoyl-[acp] + NADPH + H+ (R04964, EC 1.1.1.100). Catalysed by 3-oxoacyl-[acyl-carrier protein] reductase: A0O34_09165, A0O34_09275, A0O34_10825, A0O34_19360.
(19) (3R)-3-Hydroxydodecanoyl-[acyl-carrier protein] <=> trans-Dodec-2-enoyl-[acp]. (3R)-3-Hydroxydodecanoyl-[acyl-carrier protein] <=> trans-Dodec-2-enoyl-[acp] + H2O (R04965, EC 4.2.1.59). Catalysed by 3-hydroxyacyl-[acyl-carrier-protein] dehydratase: A0O34_10880, A0O34_10955; UDP-3-O-[3-hydroxymyristoyl] N-acetylglucosamine deacetylase / 3-hydroxyacyl-[acyl-carrier-protein] dehydratase: A0O34_14140.
(20) trans-Dodec-2-enoyl-[acp] <=> Dodecanoyl-[acyl-carrier protein]. Dodecanoyl-[acyl-carrier protein] + NAD+ <=> trans-Dodec-2-enoyl-[acp] + NADH + H+ (R04724, EC 1.3.1.9). Catalysed by enoyl-[acyl-carrier protein] reductase I: A0O34_17085, A0O34_20395; enoyl-[acyl-carrier protein] reductase II: A0O34_02860. Alternatively: Dodecanoyl-[acyl-carrier protein] + NADP+ <=> trans-Dodec-2-enoyl-[acp] + NADPH + H+ (R04725, EC 1.3.1.10). Catalysed by enoyl-[acyl-carrier protein] reductase I: A0O34_17085, A0O34_20395.
(21) Dodecanoyl-[acyl-carrier protein] + Malonyl-[acyl-carrier protein] <=> 3-Oxotetradecanoyl-[acp]. Dodecanoyl-[acyl-carrier protein] + Malonyl-[acyl-carrier protein] <=> 3-Oxotetradecanoyl-[acp] + CO2 + Acyl-carrier protein (R04726, EC 2.3.1.179, 2.3.1.41). Catalysed by 3-oxoacyl-[acyl-carrier-protein] synthase I: A0O34_10830; 3-oxoacyl-[acyl-carrier-protein] synthase II: A0O34_00670, A0O34_08210, A0O34_10905, A0O34_11865.
(22) 3-Oxotetradecanoyl-[acp] <=> (3R)-3-Hydroxytetradecanoyl-[acyl-carrier protein]. (3R)-3-Hydroxytetradecanoyl-[acyl-carrier protein] + NADP+ <=> 3-Oxotetradecanoyl-[acp] + NADPH + H+ (R04566, EC 1.1.1.100). Catalysed by 3-oxoacyl-[acyl-carrier protein] reductase: A0O34_09165, A0O34_09275, A0O34_10825, A0O34_19360.
(23) (3R)-3-Hydroxytetradecanoyl-[acyl-carrier protein] <=> trans-Tetradec-2-enoyl-[acp]. (3R)-3-Hydroxytetradecanoyl-[acyl-carrier protein] <=> trans-Tetradec-2-enoyl-[acp] + H2O (R04568, EC 4.2.1.59). Catalysed by 3-hydroxyacyl-[acyl-carrier-protein] dehydratase: A0O34_10880, A0O34_10955; UDP-3-O-[3-hydroxymyristoyl] N-acetylglucosamine deacetylase / 3-hydroxyacyl-[acyl-carrier-protein] dehydratase: A0O34_14140.
(24) trans-Tetradec-2-enoyl-[acp] <=> Tetradecanoyl-[acp]. Tetradecanoyl-[acp] + NAD+ <=> trans-Tetradec-2-enoyl-[acp] + NADH + H+ (R04966, EC 1.3.1.9). Catalysed by enoyl-[acyl-carrier protein] reductase I: A0O34_17085, A0O34_20395; enoyl-[acyl-carrier protein] reductase II: A0O34_02860. Alternatively: Tetradecanoyl-[acp] + NADP+ <=> trans-Tetradec-2-enoyl-[acp] + NADPH + H+ (R04967, EC 1.3.1.10). Catalysed by enoyl-[acyl-carrier protein] reductase I: A0O34_17085, A0O34_20395.
(25) Tetradecanoyl-[acp] + Malonyl-[acyl-carrier protein] <=> 3-Oxohexadecanoyl-[acp]. Tetradecanoyl-[acp] + Malonyl-[acyl-carrier protein] <=> 3-Oxohexadecanoyl-[acp] + CO2 + Acyl-carrier protein (R04968, EC 2.3.1.179, 2.3.1.41). Catalysed by 3-oxoacyl-[acyl-carrier-protein] synthase I: A0O34_10830; 3-oxoacyl-[acyl-carrier-protein] synthase II: A0O34_00670, A0O34_08210, A0O34_10905, A0O34_11865.
(26) 3-Oxohexadecanoyl-[acp] <=> (3R)-3-Hydroxypalmitoyl-[acyl-carrier protein]. (3R)-3-Hydroxypalmitoyl-[acyl-carrier protein] + NADP+ <=> 3-Oxohexadecanoyl-[acp] + NADPH + H+ (R04543, EC 1.1.1.100). Catalysed by 3-oxoacyl-[acyl-carrier protein] reductase: A0O34_09165, A0O34_09275, A0O34_10825, A0O34_19360.
(27) (3R)-3-Hydroxypalmitoyl-[acyl-carrier protein] <=> trans-Hexadec-2-enoyl-[acp]. (3R)-3-Hydroxypalmitoyl-[acyl-carrier protein] <=> trans-Hexadec-2-enoyl-[acp] + H2O (R04544, EC 4.2.1.59). Catalysed by 3-hydroxyacyl-[acyl-carrier-protein] dehydratase: A0O34_10880, A0O34_10955; UDP-3-O-[3-hydroxymyristoyl] N-acetylglucosamine deacetylase / 3-hydroxyacyl-[acyl-carrier-protein] dehydratase: A0O34_14140.
(28) trans-Hexadec-2-enoyl-[acp] <=> Hexadecanoyl-[acp]. Hexadecanoyl-[acp] + NAD+ <=> trans-Hexadec-2-enoyl-[acp] + NADH + H+ (R04969, EC 1.3.1.9). Catalysed by enoyl-[acyl-carrier protein] reductase I: A0O34_17085, A0O34_20395; enoyl-[acyl-carrier protein] reductase II: A0O34_02860. Alternatively: Hexadecanoyl-[acp] + NADP+ <=> trans-Hexadec-2-enoyl-[acp] + NADPH + H+ (R04970, EC 1.3.1.10). Catalysed by enoyl-[acyl-carrier protein] reductase I: A0O34_17085, A0O34_20395.

[Citrate cycle (TCA cycle, Krebs cycle) (module M00009, complete in this genome)]
(1) Acetyl-CoA + Oxaloacetate <=> Citrate. Citrate + CoA <=> Acetyl-CoA + H2O + Oxaloacetate (R00351, EC 2.3.3.1). Catalysed by citrate synthase: gltA (A0O34_06645).
(2) Citrate <=> Isocitrate. Citrate <=> cis-Aconitate + H2O (R01325, EC 4.2.1.3). Catalysed by aconitate hydratase: A0O34_10655; aconitate hydratase 2 / 2-methylisocitrate dehydratase: A0O34_10660. Then: Isocitrate <=> cis-Aconitate + H2O (R01900, EC 4.2.1.3). Catalysed by aconitate hydratase: A0O34_10655; aconitate hydratase 2 / 2-methylisocitrate dehydratase: A0O34_10660. Alternatively: Citrate <=> Isocitrate (R01324, EC 4.2.1.3). Catalysed by aconitate hydratase: A0O34_10655; aconitate hydratase 2 / 2-methylisocitrate dehydratase: A0O34_10660.
(3) Isocitrate <=> 2-Oxoglutarate. Isocitrate + NADP+ <=> Oxalosuccinate + NADPH + H+ (R01899, EC 1.1.1.42). Catalysed by isocitrate dehydrogenase: A0O34_17280. Then: Oxalosuccinate <=> 2-Oxoglutarate + CO2 (R00268, EC 1.1.1.42). Catalysed by isocitrate dehydrogenase: A0O34_17280. Alternatively: Isocitrate + NADP+ <=> 2-Oxoglutarate + CO2 + NADPH + H+ (R00267, EC 1.1.1.42). Catalysed by isocitrate dehydrogenase: A0O34_17280.
(4) 2-Oxoglutarate + Enzyme N6-(lipoyl)lysine => [Dihydrolipoyllysine-residue succinyltransferase] S-succinyldihydrolipoyllysine. 2-Oxoglutarate + Thiamin diphosphate <=> 3-Carboxy-1-hydroxypropyl-ThPP + CO2 (R00621, EC 1.2.4.2). Catalysed by 2-oxoglutarate dehydrogenase E1 component: A0O34_18470. Then: 3-Carboxy-1-hydroxypropyl-ThPP + Enzyme N6-(lipoyl)lysine <=> [Dihydrolipoyllysine-residue succinyltransferase] S-succinyldihydrolipoyllysine + Thiamin diphosphate (R03316, EC 1.2.4.2). Catalysed by 2-oxoglutarate dehydrogenase E1 component: A0O34_18470. Alternatively: 2-Oxoglutarate + Enzyme N6-(lipoyl)lysine <=> [Dihydrolipoyllysine-residue succinyltransferase] S-succinyldihydrolipoyllysine + CO2 (R01700, EC 1.2.4.2). Catalysed by 2-oxoglutarate dehydrogenase E1 component: A0O34_18470.
(5) [Dihydrolipoyllysine-residue succinyltransferase] S-succinyldihydrolipoyllysine => Succinyl-CoA + Enzyme N6-(dihydrolipoyl)lysine. Succinyl-CoA + Enzyme N6-(dihydrolipoyl)lysine <=> CoA + [Dihydrolipoyllysine-residue succinyltransferase] S-succinyldihydrolipoyllysine (R02570, EC 2.3.1.61). Catalysed by 2-oxoglutarate dehydrogenase E2 component (dihydrolipoamide succinyltransferase): A0O34_18475, A0O34_18555.
(6) Enzyme N6-(dihydrolipoyl)lysine <=> Enzyme N6-(lipoyl)lysine. Enzyme N6-(dihydrolipoyl)lysine + NAD+ <=> Enzyme N6-(lipoyl)lysine + NADH + H+ (R07618, EC 1.8.1.4). Catalysed by dihydrolipoyl dehydrogenase: A0O34_00680, A0O34_16430, A0O34_18200.
(7) Succinyl-CoA <=> Succinate. ATP + Succinate + CoA <=> ADP + Orthophosphate + Succinyl-CoA (R00405, EC 6.2.1.5). Catalysed by succinyl-CoA synthetase alpha subunit: A0O34_14160; succinyl-CoA synthetase beta subunit: sucC (A0O34_12700).
(8) Succinate <=> Fumarate. Quinone + Succinate <=> Hydroquinone + Fumarate (R02164, EC 1.3.5.1). Catalysed by succinate dehydrogenase flavoprotein subunit: sdhA (A0O34_11770), sdhA (A0O34_14430); succinate dehydrogenase iron-sulfur subunit: A0O34_11775, A0O34_14425; succinate dehydrogenase cytochrome b subunit: A0O34_11765, A0O34_14435.
(9) Fumarate <=> (S)-Malate. (S)-Malate <=> Fumarate + H2O (R01082, EC 4.2.1.2). Catalysed by fumarate hydratase, class I: A0O34_10220; fumarate hydratase, class II: fumC (A0O34_10210).
(10) (S)-Malate <=> Oxaloacetate. (S)-Malate + NAD+ <=> Oxaloacetate + NADH + H+ (R00342, EC 1.1.1.37). Catalysed by malate dehydrogenase: A0O34_14460. Alternatively: (S)-Malate + Quinone <=> Oxaloacetate + Hydroquinone (R00361, EC 1.1.5.4). Catalysed by malate dehydrogenase (quinone): A0O34_04505.

[Pentose phosphate pathway (Pentose phosphate cycle) (module M00004, complete in this genome)]
(1) beta-D-Glucose 6-phosphate <=> D-Glucono-1,5-lactone 6-phosphate. beta-D-Glucose 6-phosphate + NADP+ <=> D-Glucono-1,5-lactone 6-phosphate + NADPH + H+ (R02736, EC 1.1.1.363, 1.1.1.49). Catalysed by glucose-6-phosphate 1-dehydrogenase: A0O34_17850. Alternatively: beta-D-Glucose 6-phosphate + NAD+ <=> D-Glucono-1,5-lactone 6-phosphate + NADH + H+ (R10907, EC 1.1.1.363). Catalysed by glucose-6-phosphate 1-dehydrogenase: A0O34_17850.
(2) D-Glucono-1,5-lactone 6-phosphate <=> 6-Phospho-D-gluconate. D-Glucono-1,5-lactone 6-phosphate + H2O <=> 6-Phospho-D-gluconate (R02035, EC 3.1.1.31). Catalysed by 6-phosphogluconolactonase: A0O34_17855; 6-phosphogluconolactonase: A0O34_01810.
(3) 6-Phospho-D-gluconate <=> D-Ribulose 5-phosphate. 6-Phospho-D-gluconate + NADP+ <=> D-Ribulose 5-phosphate + CO2 + NADPH + H+ (R01528, EC 1.1.1.44). Catalysed by 6-phosphogluconate dehydrogenase: A0O34_17845. Alternatively: 6-Phospho-D-gluconate + NAD+ <=> D-Ribulose 5-phosphate + CO2 + NADH + H+ (R10221, EC 1.1.1.343). Catalysed by 6-phosphogluconate dehydrogenase: A0O34_17845.
(4) D-Ribulose 5-phosphate <=> D-Xylulose 5-phosphate (R01529, EC 5.1.3.1). Catalysed by ribulose-phosphate 3-epimerase: A0O34_20665.
(5) From the product of step 3: D-Ribulose 5-phosphate <=> D-Ribose 5-phosphate. D-Ribose 5-phosphate <=> D-Ribulose 5-phosphate (R01056, EC 5.3.1.6). Catalysed by ribose 5-phosphate isomerase B: A0O34_09335.
(6) D-Ribose 5-phosphate + D-Xylulose 5-phosphate <=> Sedoheptulose 7-phosphate + D-Glyceraldehyde 3-phosphate. Sedoheptulose 7-phosphate + D-Glyceraldehyde 3-phosphate <=> D-Ribose 5-phosphate + D-Xylulose 5-phosphate (R01641, EC 2.2.1.1). Catalysed by transketolase: A0O34_04080, A0O34_04085.
(7) Sedoheptulose 7-phosphate + D-Glyceraldehyde 3-phosphate <=> D-Erythrose 4-phosphate + D-Fructose 6-phosphate (R08575, EC 2.2.1.2). Catalysed by transaldolase: A0O34_18125.
(8) D-Erythrose 4-phosphate + D-Xylulose 5-phosphate <=> D-Fructose 6-phosphate + D-Glyceraldehyde 3-phosphate. D-Fructose 6-phosphate + D-Glyceraldehyde 3-phosphate <=> D-Erythrose 4-phosphate + D-Xylulose 5-phosphate (R01067, EC 2.2.1.1). Catalysed by transketolase: A0O34_04080, A0O34_04085.
(9) D-Fructose 6-phosphate <=> alpha-D-Glucose 6-phosphate. alpha-D-Glucose 6-phosphate <=> D-Fructose 6-phosphate (R13199, EC 5.3.1.9). Catalysed by glucose-6-phosphate isomerase: pgi (A0O34_10385).
(10) alpha-D-Glucose 6-phosphate <=> beta-D-Glucose 6-phosphate (R02739, EC 5.3.1.9). Catalysed by glucose-6-phosphate isomerase: pgi.

[De novo purine biosynthesis, PRPP + glutamine => IMP (module M00048, complete in this genome)]
(1) 5-Phospho-alpha-D-ribose 1-diphosphate + L-Glutamine <=> 5-Phosphoribosylamine. 5-Phosphoribosylamine + Diphosphate + L-Glutamate <=> L-Glutamine + 5-Phospho-alpha-D-ribose 1-diphosphate + H2O (R01072, EC 2.4.2.14). Catalysed by amidophosphoribosyltransferase: A0O34_20105.
(2) 5-Phosphoribosylamine <=> 5'-Phosphoribosylglycinamide. ATP + 5-Phosphoribosylamine + Glycine <=> ADP + Orthophosphate + 5'-Phosphoribosylglycinamide (R04144, EC 6.3.4.13). Catalysed by phosphoribosylamine---glycine ligase: A0O34_01255.
(3) 5'-Phosphoribosylglycinamide <=> 5'-Phosphoribosyl-N-formylglycinamide. 10-Formyltetrahydrofolate + 5'-Phosphoribosylglycinamide <=> Tetrahydrofolate + 5'-Phosphoribosyl-N-formylglycinamide (R04325, EC 2.1.2.2). Catalysed by phosphoribosylglycinamide formyltransferase 1: A0O34_01265.
(4) 5'-Phosphoribosyl-N-formylglycinamide <=> 2-(Formamido)-N1-(5'-phosphoribosyl)acetamidine. ATP + 5'-Phosphoribosyl-N-formylglycinamide + L-Glutamine + H2O <=> ADP + Orthophosphate + 2-(Formamido)-N1-(5'-phosphoribosyl)acetamidine + L-Glutamate (R04463, EC 6.3.5.3). Catalysed by phosphoribosylformylglycinamidine synthase: A0O34_17010.
(5) 2-(Formamido)-N1-(5'-phosphoribosyl)acetamidine <=> Aminoimidazole ribotide. ATP + 2-(Formamido)-N1-(5'-phosphoribosyl)acetamidine <=> ADP + Orthophosphate + Aminoimidazole ribotide (R04208, EC 6.3.3.1). Catalysed by phosphoribosylformylglycinamidine cyclo-ligase: A0O34_01270.
(6) Aminoimidazole ribotide <=> 5-Carboxyamino-1-(5-phospho-D-ribosyl)imidazole. ATP + Aminoimidazole ribotide + HCO3- <=> ADP + Orthophosphate + 5-Carboxyamino-1-(5-phospho-D-ribosyl)imidazole (R07404, EC 6.3.4.18). Catalysed by 5-(carboxyamino)imidazole ribonucleotide synthase: A0O34_15560.
(7) 5-Carboxyamino-1-(5-phospho-D-ribosyl)imidazole <=> 1-(5-Phospho-D-ribosyl)-5-amino-4-imidazolecarboxylate (R07405, EC 5.4.99.18). Catalysed by 5-(carboxyamino)imidazole ribonucleotide mutase: A0O34_15590.
(8) 1-(5-Phospho-D-ribosyl)-5-amino-4-imidazolecarboxylate <=> 1-(5'-Phosphoribosyl)-5-amino-4-(N-succinocarboxamide)-imidazole. ATP + 1-(5-Phospho-D-ribosyl)-5-amino-4-imidazolecarboxylate + L-Aspartate <=> ADP + Orthophosphate + 1-(5'-Phosphoribosyl)-5-amino-4-(N-succinocarboxamide)-imidazole (R04591, EC 6.3.2.6). Catalysed by phosphoribosylaminoimidazole-succinocarboxamide synthase: A0O34_20110.
(9) 1-(5'-Phosphoribosyl)-5-amino-4-(N-succinocarboxamide)-imidazole <=> 1-(5'-Phosphoribosyl)-5-amino-4-imidazolecarboxamide. 1-(5'-Phosphoribosyl)-5-amino-4-(N-succinocarboxamide)-imidazole <=> Fumarate + 1-(5'-Phosphoribosyl)-5-amino-4-imidazolecarboxamide (R04559, EC 4.3.2.2). Catalysed by adenylosuccinate lyase: A0O34_16995.
(10) 1-(5'-Phosphoribosyl)-5-amino-4-imidazolecarboxamide <=> 1-(5'-Phosphoribosyl)-5-formamido-4-imidazolecarboxamide. 10-Formyltetrahydrofolate + 1-(5'-Phosphoribosyl)-5-amino-4-imidazolecarboxamide <=> Tetrahydrofolate + 1-(5'-Phosphoribosyl)-5-formamido-4-imidazolecarboxamide (R04560, EC 2.1.2.3). Catalysed by phosphoribosylaminoimidazolecarboxamide formyltransferase / IMP cyclohydrolase: A0O34_01260.
(11) 1-(5'-Phosphoribosyl)-5-formamido-4-imidazolecarboxamide <=> IMP. IMP + H2O <=> 1-(5'-Phosphoribosyl)-5-formamido-4-imidazolecarboxamide (R01127, EC 3.5.4.10). Catalysed by phosphoribosylaminoimidazolecarboxamide formyltransferase / IMP cyclohydrolase: A0O34_01260.

[Histidine biosynthesis, PRPP => histidine (module M00026, complete in this genome)]
(1) 5-Phospho-alpha-D-ribose 1-diphosphate <=> 1-(5-Phospho-D-ribosyl)-ATP. 1-(5-Phospho-D-ribosyl)-ATP + Diphosphate <=> ATP + 5-Phospho-alpha-D-ribose 1-diphosphate (R01071, EC 2.4.2.17). Catalysed by ATP phosphoribosyltransferase: A0O34_19555.
(2) 1-(5-Phospho-D-ribosyl)-ATP <=> Phosphoribosyl-AMP. 1-(5-Phospho-D-ribosyl)-ATP + H2O <=> Phosphoribosyl-AMP + Diphosphate (R04035, EC 3.6.1.31). Catalysed by phosphoribosyl-AMP cyclohydrolase / phosphoribosyl-ATP pyrophosphohydrolase: A0O34_19520.
(3) Phosphoribosyl-AMP <=> 5-(5-Phospho-D-ribosylaminoformimino)-1-(5-phosphoribosyl)-imidazole-4-carboxamide. Phosphoribosyl-AMP + H2O <=> 5-(5-Phospho-D-ribosylaminoformimino)-1-(5-phosphoribosyl)-imidazole-4-carboxamide (R04037, EC 3.5.4.19). Catalysed by phosphoribosyl-AMP cyclohydrolase / phosphoribosyl-ATP pyrophosphohydrolase: A0O34_19520.
(4) 5-(5-Phospho-D-ribosylaminoformimino)-1-(5-phosphoribosyl)-imidazole-4-carboxamide <=> N-(5'-Phospho-D-1'-ribulosylformimino)-5-amino-1-(5''-phospho-D-ribosyl)-4-imidazolecarboxamide (R04640, EC 5.3.1.16). Catalysed by phosphoribosylformimino-5-aminoimidazole carboxamide ribotide isomerase: A0O34_19530.
(5) N-(5'-Phospho-D-1'-ribulosylformimino)-5-amino-1-(5''-phospho-D-ribosyl)-4-imidazolecarboxamide <=> D-erythro-1-(Imidazol-4-yl)glycerol 3-phosphate. N-(5'-Phospho-D-1'-ribulosylformimino)-5-amino-1-(5''-phospho-D-ribosyl)-4-imidazolecarboxamide + L-Glutamine <=> D-erythro-1-(Imidazol-4-yl)glycerol 3-phosphate + 1-(5'-Phosphoribosyl)-5-amino-4-imidazolecarboxamide + L-Glutamate (R04558, EC 4.3.2.10). Catalysed by imidazole glycerol-phosphate synthase subunit HisF: A0O34_14005, A0O34_19525; imidazole glycerol-phosphate synthase subunit HisH: A0O34_14000, A0O34_19535.
(6) D-erythro-1-(Imidazol-4-yl)glycerol 3-phosphate <=> 3-(Imidazol-4-yl)-2-oxopropyl phosphate. D-erythro-1-(Imidazol-4-yl)glycerol 3-phosphate <=> 3-(Imidazol-4-yl)-2-oxopropyl phosphate + H2O (R03457, EC 4.2.1.19). Catalysed by imidazoleglycerol-phosphate dehydratase / histidinol-phosphatase: A0O34_19540.
(7) 3-(Imidazol-4-yl)-2-oxopropyl phosphate <=> L-Histidinol phosphate. L-Histidinol phosphate + 2-Oxoglutarate <=> 3-(Imidazol-4-yl)-2-oxopropyl phosphate + L-Glutamate (R03243, EC 2.6.1.9). Catalysed by histidinol-phosphate aminotransferase: A0O34_19545.
(8) L-Histidinol phosphate <=> L-Histidinol. L-Histidinol phosphate + H2O <=> L-Histidinol + Orthophosphate (R03013, EC 3.1.3.15). Catalysed by imidazoleglycerol-phosphate dehydratase / histidinol-phosphatase: A0O34_19540.
(9) L-Histidinol <=> L-Histidinal. L-Histidinol + NAD+ <=> L-Histidinal + NADH + H+ (R03012, EC 1.1.1.23). Catalysed by histidinol dehydrogenase: A0O34_19550.
(10) L-Histidinal <=> L-Histidine. L-Histidinal + H2O + NAD+ <=> L-Histidine + NADH + H+ (R01163, EC 1.1.1.23). Catalysed by histidinol dehydrogenase: A0O34_19550.

[Glycolysis (Embden-Meyerhof pathway), glucose => pyruvate (module M00001, complete in this genome)]
(1) alpha-D-Glucose <=> alpha-D-Glucose 6-phosphate. ATP + alpha-D-Glucose <=> ADP + alpha-D-Glucose 6-phosphate (R01786, EC 2.7.1.2). Catalysed by glucokinase: A0O34_02660; glucokinase: A0O34_09825.
(2) alpha-D-Glucose 6-phosphate <=> D-Fructose 6-phosphate. Reaction R13199 (pgi), as in step 9 of module M00004.
(3) D-Fructose 6-phosphate <=> D-Fructose 1,6-bisphosphate. ATP + D-Fructose 6-phosphate <=> ADP + D-Fructose 1,6-bisphosphate (R00756, EC 2.7.1.11). Catalysed by 6-phosphofructokinase 1: A0O34_12660.
(4) D-Fructose 1,6-bisphosphate <=> Glycerone phosphate + D-Glyceraldehyde 3-phosphate (R01068, EC 4.1.2.13). Catalysed by fructose-bisphosphate aldolase, class II: A0O34_08975.
(5) Glycerone phosphate <=> D-Glyceraldehyde 3-phosphate. D-Glyceraldehyde 3-phosphate <=> Glycerone phosphate (R01015, EC 5.3.1.1). Catalysed by triosephosphate isomerase (TIM): A0O34_02550.
(6) D-Glyceraldehyde 3-phosphate <=> 3-Phospho-D-glyceroyl phosphate. D-Glyceraldehyde 3-phosphate + Orthophosphate + NAD+ <=> 3-Phospho-D-glyceroyl phosphate + NADH + H+ (R01061, EC 1.2.1.12). Catalysed by glyceraldehyde 3-phosphate dehydrogenase (phosphorylating): A0O34_12655.
(7) 3-Phospho-D-glyceroyl phosphate <=> 3-Phospho-D-glycerate. ATP + 3-Phospho-D-glycerate <=> ADP + 3-Phospho-D-glyceroyl phosphate (R01512, EC 2.7.2.3). Catalysed by phosphoglycerate kinase: pgk (A0O34_09330).
(8) 3-Phospho-D-glycerate <=> 2-Phospho-D-glycerate. 2-Phospho-D-glycerate <=> 3-Phospho-D-glycerate (R01518, EC 5.4.2.12). Catalysed by 2,3-bisphosphoglycerate-independent phosphoglycerate mutase: A0O34_20320.
(9) 2-Phospho-D-glycerate <=> Phosphoenolpyruvate. 2-Phospho-D-glycerate <=> Phosphoenolpyruvate + H2O (R00658, EC 4.2.1.11). Catalysed by enolase 1/2/3: eno (A0O34_06650).
(10) Phosphoenolpyruvate <=> Pyruvate. ATP + Pyruvate <=> ADP + Phosphoenolpyruvate (R00200, EC 2.7.1.40). Catalysed by pyruvate kinase: A0O34_11850.

[Deoxyribonucleotide biosynthesis, ADP/GDP/CDP/UDP => dATP/dGTP/dCTP/dUTP (module M00053, complete in this genome)]
(1) ADP <=> dADP. dADP + Thioredoxin disulfide + H2O <=> Thioredoxin + ADP (R02017, EC 1.17.4.1). Catalysed by ribonucleoside-diphosphate reductase alpha chain: A0O34_13830; ribonucleoside-diphosphate reductase beta chain: A0O34_13840.
(2) dADP <=> dATP. ATP + dADP <=> ADP + dATP (R01137, EC 2.7.4.6). Catalysed by nucleoside-diphosphate kinase: A0O34_20680.
(3) New starting compound: GDP <=> dGDP. dGDP + Thioredoxin disulfide + H2O <=> GDP + Thioredoxin (R02019, EC 1.17.4.1). Catalysed by ribonucleoside-diphosphate reductase alpha chain: A0O34_13830; ribonucleoside-diphosphate reductase beta chain: A0O34_13840.
(4) dGDP <=> dGTP. ATP + dGDP <=> ADP + dGTP (R01857, EC 2.7.4.6). Catalysed by nucleoside-diphosphate kinase: A0O34_20680.
(5) New starting compound: CDP <=> dCDP. dCDP + Thioredoxin disulfide + H2O <=> Thioredoxin + CDP (R02024, EC 1.17.4.1). Catalysed by ribonucleoside-diphosphate reductase alpha chain: A0O34_13830; ribonucleoside-diphosphate reductase beta chain: A0O34_13840.
(6) dCDP <=> dCTP. ATP + dCDP <=> ADP + dCTP (R02326, EC 2.7.4.6). Catalysed by nucleoside-diphosphate kinase: A0O34_20680.
(7) New starting compound: UDP <=> dUDP. dUDP + Thioredoxin disulfide + H2O <=> Thioredoxin + UDP (R02018, EC 1.17.4.1). Catalysed by ribonucleoside-diphosphate reductase alpha chain: A0O34_13830; ribonucleoside-diphosphate reductase beta chain: A0O34_13840.
(8) dUDP <=> dUTP. ATP + dUDP <=> ADP + dUTP (R02331, EC 2.7.4.6). Catalysed by nucleoside-diphosphate kinase: A0O34_20680.

[Gluconeogenesis, oxaloacetate => fructose-6P (module M00003, complete in this genome)]
(1) Oxaloacetate <=> Phosphoenolpyruvate. ATP + Oxaloacetate <=> ADP + Phosphoenolpyruvate + CO2 (R00341, EC 4.1.1.49). Catalysed by phosphoenolpyruvate carboxykinase (ATP): A0O34_07595.
(2) Phosphoenolpyruvate <=> 2-Phospho-D-glycerate. Reaction R00658 (eno), as in step 9 of module M00001.
(3) 2-Phospho-D-glycerate <=> 3-Phospho-D-glycerate. Reaction R01518 (A0O34_20320), as in step 8 of module M00001.
(4) 3-Phospho-D-glycerate <=> 3-Phospho-D-glyceroyl phosphate. Reaction R01512 (pgk), as in step 7 of module M00001.
(5) 3-Phospho-D-glyceroyl phosphate <=> D-Glyceraldehyde 3-phosphate. Reaction R01061 (A0O34_12655), as in step 6 of module M00001.
(6) D-Glyceraldehyde 3-phosphate <=> Glycerone phosphate. Reaction R01015 (A0O34_02550), as in step 5 of module M00001.
(7) Glycerone phosphate + D-Glyceraldehyde 3-phosphate <=> D-Fructose 1,6-bisphosphate. Reaction R01068 (A0O34_08975), as in step 4 of module M00001.
(8) D-Fructose 1,6-bisphosphate <=> D-Fructose 6-phosphate. D-Fructose 1,6-bisphosphate + H2O <=> D-Fructose 6-phosphate + Orthophosphate (R00762, EC 3.1.3.11). Catalysed by fructose-1,6-bisphosphatase I: A0O34_15235.

[Tryptophan biosynthesis, chorismate => tryptophan (module M00023, complete in this genome)]
(1) Chorismate <=> Anthranilate. Chorismate + Ammonia <=> Anthranilate + Pyruvate + H2O (R00985, EC 4.1.3.27). Catalysed by anthranilate synthase component I: A0O34_01730; anthranilate synthase component II: A0O34_01740. Alternatively: Chorismate + L-Glutamine <=> Anthranilate + Pyruvate + L-Glutamate (R00986, EC 4.1.3.27). Catalysed by anthranilate synthase component I: A0O34_01730; anthranilate synthase component II: A0O34_01740.
(2) Anthranilate <=> N-(5-Phospho-D-ribosyl)anthranilate. N-(5-Phospho-D-ribosyl)anthranilate + Diphosphate <=> Anthranilate + 5-Phospho-alpha-D-ribose 1-diphosphate (R01073, EC 2.4.2.18). Catalysed by anthranilate phosphoribosyltransferase: A0O34_01745.
(3) N-(5-Phospho-D-ribosyl)anthranilate <=> 1-(2-Carboxyphenylamino)-1-deoxy-D-ribulose 5-phosphate (R03509, EC 5.3.1.24). Catalysed by phosphoribosylanthranilate isomerase: A0O34_01755.
(4) 1-(2-Carboxyphenylamino)-1-deoxy-D-ribulose 5-phosphate <=> Indoleglycerol phosphate. 1-(2-Carboxyphenylamino)-1-deoxy-D-ribulose 5-phosphate <=> Indoleglycerol phosphate + CO2 + H2O (R03508, EC 4.1.1.48). Catalysed by indole-3-glycerol phosphate synthase: A0O34_01750.
(5) Indoleglycerol phosphate <=> L-Tryptophan. L-Serine + Indoleglycerol phosphate <=> L-Tryptophan + D-Glyceraldehyde 3-phosphate + H2O (R02722, EC 4.2.1.20). Catalysed by tryptophan synthase alpha chain: A0O34_01775; tryptophan synthase beta chain: A0O34_01770.

[Glyoxylate cycle (module M00012, complete in this genome)]
(1) Acetyl-CoA + Oxaloacetate <=> Citrate. Reaction R00351 (gltA), as in step 1 of module M00009.
(2) Citrate <=> cis-Aconitate. Reaction R01325 (A0O34_10655, A0O34_10660), as in step 2 of module M00009.
(3) cis-Aconitate <=> Isocitrate. Reaction R01900 (A0O34_10655, A0O34_10660), as in step 2 of module M00009.
(4) Isocitrate <=> Glyoxylate. Isocitrate <=> Succinate + Glyoxylate (R00479, EC 4.1.3.1). Catalysed by isocitrate/methylisocitrate lyase: A0O34_13310.
(5) Acetyl-CoA + Glyoxylate <=> (S)-Malate. (S)-Malate + CoA <=> Acetyl-CoA + H2O + Glyoxylate (R00472, EC 2.3.3.9). Catalysed by malate synthase: A0O34_13305.
(6) (S)-Malate <=> Oxaloacetate. Reaction R00342 (A0O34_14460), as in step 10 of module M00009.

[Threonine biosynthesis, aspartate => homoserine => threonine (module M00018, complete in this genome)]
(1) L-Aspartate <=> 4-Phospho-L-aspartate. ATP + L-Aspartate <=> ADP + 4-Phospho-L-aspartate (R00480, EC 2.7.2.4). Catalysed by aspartate kinase: A0O34_15230; bifunctional aspartokinase / homoserine dehydrogenase 1: A0O34_06450, A0O34_12900.
(2) 4-Phospho-L-aspartate <=> L-Aspartate 4-semialdehyde. L-Aspartate 4-semialdehyde + Orthophosphate + NADP+ <=> 4-Phospho-L-aspartate + NADPH + H+ (R02291, EC 1.2.1.11). Catalysed by aspartate-semialdehyde dehydrogenase: A0O34_07980.
